Path2Models BMID000000140325: Fructose and mannose metabolism
Organism: Ammonifex degensii (strain DSM 10501 / KC4)
11 reactions and 14 genes.
The model assigns no subsystems; reactions are grouped by the KEGG pathway of their KEGG reaction, so a group may be only a fragment of its pathway. Arrows are two-way because the pipeline did not curate directions.

1. D-fructose-1,6-bisphosphate D-glyceraldehyde-3-phosphate-lyase (glycerone-phosphate-forming), EC 4.1.2.13
   D-fructofuranose 1,6-bisphosphate(4-) <=> D-glyceraldehyde 3-phosphate + glycerone phosphate  (intracellular)
   Genes: Adeg_0056 or Adeg_0665 or MetaCyc_GHG1_58_MONOMER

2. D-glyceraldehyde-3-phosphate aldose-ketose-isomerase, EC 5.3.1.1
   glycerone phosphate <=> D-glyceraldehyde 3-phosphate  (intracellular)
   Genes: Adeg_1615 or MetaCyc_GHG1_1654_MONOMER

3. D-Fructose 1-phosphate D-glyceraldehyde-3-phosphate-lyase, EC 4.1.2.13
   D-glyceraldehyde + glycerone phosphate <=> D-fructofuranose 1-phosphate(2-)  (intracellular)
   Genes: Adeg_0056 or Adeg_0665 or MetaCyc_GHG1_58_MONOMER

4. L-Fuculose-1-phosphate lactaldehyde-lyase, EC 4.1.2.17
   (S)-lactaldehyde + glycerone phosphate <=> L-fuculose 1-phosphate(2-)  (intracellular)
   Genes: Adeg_0966

5. ATP:D-fructose-6-phosphate 1-phosphotransferase, EC 2.7.1.11
   H(+) + D-fructofuranose 1,6-bisphosphate(4-) + ADP <=> ATP + beta-D-fructofuranose 6-phosphate(2-)  (intracellular)
   Genes: Adeg_0439 or Adeg_1234 or Adeg_0665 or MetaCyc_GHG1_452_MONOMER or MetaCyc_GHG1_1268_MONOMER

6. D-Fructose-1,6-bisphosphate 1-phosphohydrolase, EC 3.1.3.11
   H2O + D-fructofuranose 1,6-bisphosphate(4-) <=> beta-D-fructofuranose 6-phosphate(2-) + phosphate  (intracellular)
   Genes: Adeg_0665 or Adeg_0439 or Adeg_1234 or MetaCyc_GHG1_1869_MONOMER

7. D-mannose-6-phosphate aldose-ketose-isomerase, EC 5.3.1.8
   beta-D-fructofuranose 6-phosphate(2-) <=> D-mannopyranose 6-phosphate(2-)  (intracellular)
   Genes: Adeg_0495

8. D-mannose 6-phosphate 1,6-phosphomutase, EC 5.4.2.8
   alpha-D-mannose 1-phosphate(2-) <=> D-mannopyranose 6-phosphate(2-)  (intracellular)
   Genes: Adeg_0496

9. diphosphate:D-fructose-6-phosphate 1-phosphotransferase, EC 2.7.1.90
   H(+) + D-fructofuranose 1,6-bisphosphate(4-) + phosphate <=> diphosphate(3-) + beta-D-fructofuranose 6-phosphate(2-)  (intracellular)
   Genes: Adeg_0439 or Adeg_0665 or Adeg_1234

10. GTP:alpha-D-mannose-1-phosphate guanylyltransferase, EC 2.7.7.13
   H(+) + GTP + alpha-D-mannose 1-phosphate(2-) <=> diphosphate(3-) + GDP-alpha-D-mannose  (intracellular)
   Genes: Adeg_0495 or MetaCyc_GHG1_512_MONOMER

11. GDP:D-mannose-1-phosphate guanylyltransferase, EC 2.7.7.22
   H(+) + GDP-alpha-D-mannose + phosphate <=> H(+) + GDP(2-) + alpha-D-mannose 1-phosphate(2-)  (intracellular)
   Genes: Adeg_0495

Genes: Adeg_0056, Adeg_0665, MetaCyc_GHG1_58_MONOMER, Adeg_1615, MetaCyc_GHG1_1654_MONOMER, Adeg_0439, Adeg_1234, MetaCyc_GHG1_452_MONOMER, MetaCyc_GHG1_1268_MONOMER, MetaCyc_GHG1_1869_MONOMER, Adeg_0495, Adeg_0496, MetaCyc_GHG1_512_MONOMER, Adeg_0966